Pyrimidine metabolism - Streptococcus suis S735 (serotype 2)
KEGG pathway sup00240
Organism: Streptococcus suis S735 (serotype 2) (Prokaryotes > Bacteria > Bacilli > Streptococcus)
Derived from the reference map by orthology, which does not show that the pathway is active here.
Class: Metabolism > Nucleotide metabolism

Pyrimidine deoxyribonucleotide biosynthesis, UDP => dTTP (module M00938, complete in this genome):
Step 1: UDP => dUDP. dUDP + Thioredoxin disulfide + H2O <=> Thioredoxin + UDP (R02018, EC 1.17.4.1). Catalysed by ribonucleoside-diphosphate reductase alpha chain: YYK_04975; ribonucleoside-diphosphate reductase beta chain: nrdF (YYK_04985).
Step 2: dUDP <=> dUTP. ATP + dUDP <=> ADP + dUTP (R02331, EC 2.7.4.6). Catalysed by nucleoside-diphosphate kinase: ndk (YYK_03745).
Step 3: dUTP => dUMP. dUTP + H2O <=> dUMP + Diphosphate (R02100, EC 3.6.1.23). Catalysed by dUTP diphosphatase: dut (YYK_08790).
Step 4: dUMP => dTMP. dUMP + 5,10-Methylenetetrahydrofolate <=> Dihydrofolate + dTMP (R02101, EC 2.1.1.45). Catalysed by thymidylate synthase: thyA (YYK_03725).
Step 5: dTMP => dTDP. ATP + dTMP <=> ADP + dTDP (R02094, EC 2.7.4.9). Catalysed by dTMP kinase: tmk (YYK_02935).
Step 6: dTDP <=> dTTP. ATP + dTDP <=> ADP + dTTP (R02093, EC 2.7.4.6). Catalysed by nucleoside-diphosphate kinase: ndk.

Pyrimidine ribonucleotide biosynthesis, UMP => UDP/UTP,CDP/CTP (module M00052, complete in this genome):
Step 1: UMP <=> UDP. ATP + UMP <=> ADP + UDP (R00158, EC 2.7.4.22). Catalysed by uridylate kinase: pyrH (YYK_05530).
Step 2: UDP <=> UTP. ATP + UDP <=> ADP + UTP (R00156, EC 2.7.4.6). Catalysed by nucleoside-diphosphate kinase: ndk.
Step 3: UTP => CTP. ATP + UTP + Ammonia <=> ADP + Orthophosphate + CTP (R00571, EC 6.3.4.2). Catalysed by CTP synthase: pyrG (YYK_01465). Alternatively: ATP + UTP + L-Glutamine + H2O <=> ADP + Orthophosphate + CTP + L-Glutamate (R00573, EC 6.3.4.2). Catalysed by CTP synthase: pyrG.
Step 4: CTP <=> CDP. ATP + CDP <=> ADP + CTP (R00570, EC 2.7.4.6). Catalysed by nucleoside-diphosphate kinase: ndk.

Deoxyribonucleotide biosynthesis, ADP/GDP/CDP/UDP => dATP/dGTP/dCTP/dUTP (module M00053, complete in this genome):
Step 1: ADP => dADP. dADP + Thioredoxin disulfide + H2O <=> Thioredoxin + ADP (R02017, EC 1.17.4.1). Catalysed by ribonucleoside-diphosphate reductase alpha chain: YYK_04975; ribonucleoside-diphosphate reductase beta chain: nrdF.
Step 2: dADP => dATP. ATP + dADP <=> ADP + dATP (R01137, EC 2.7.4.6). Catalysed by nucleoside-diphosphate kinase: ndk.
Step 3: New starting compound: GDP => dGDP. dGDP + Thioredoxin disulfide + H2O <=> GDP + Thioredoxin (R02019, EC 1.17.4.1). Catalysed by ribonucleoside-diphosphate reductase alpha chain: YYK_04975; ribonucleoside-diphosphate reductase beta chain: nrdF.
Step 4: dGDP => dGTP. ATP + dGDP <=> ADP + dGTP (R01857, EC 2.7.4.6). Catalysed by nucleoside-diphosphate kinase: ndk.
Step 5: New starting compound: CDP => dCDP. dCDP + Thioredoxin disulfide + H2O <=> Thioredoxin + CDP (R02024, EC 1.17.4.1). Catalysed by ribonucleoside-diphosphate reductase alpha chain: YYK_04975; ribonucleoside-diphosphate reductase beta chain: nrdF.
Step 6: dCDP <=> dCTP. ATP + dCDP <=> ADP + dCTP (R02326, EC 2.7.4.6). Catalysed by nucleoside-diphosphate kinase: ndk.
Step 7: New starting compound: UDP => dUDP. Reaction R02018 (YYK_04975, nrdF), as in step 1 of module M00938.
Step 8: dUDP <=> dUTP. Reaction R02331 (ndk), as in step 2 of module M00938.

De novo pyrimidine biosynthesis, glutamine (+ PRPP) => UMP (module M00051, partly present):
Step 1: L-Glutamine => Carbamoyl phosphate. 2 ATP + L-Glutamine + HCO3- + H2O <=> 2 ADP + Orthophosphate + L-Glutamate + Carbamoyl phosphate (R00575, EC 6.3.5.5). Catalysed by carbamoyl-phosphate synthase large subunit: carB (YYK_03530); carbamoyl-phosphate synthase small subunit: YYK_03525.
Step 2: Carbamoyl phosphate => N-Carbamoyl-L-aspartate. Carbamoyl phosphate + L-Aspartate <=> Orthophosphate + N-Carbamoyl-L-aspartate (R01397, EC 2.1.3.2). Catalysed by aspartate carbamoyltransferase catalytic subunit: pyrB (YYK_03520).
Step 3: N-Carbamoyl-L-aspartate <=> (S)-Dihydroorotate. (S)-Dihydroorotate + H2O <=> N-Carbamoyl-L-aspartate (R01993, EC 3.5.2.3). Catalysed by dihydroorotase: pyrC (YYK_04075).
Step 4: (S)-Dihydroorotate <=> Orotate. (S)-Dihydroorotate + Fumarate <=> Orotate + Succinate (R01867, EC 1.3.98.1). Catalysed by dihydroorotate dehydrogenase (fumarate): YYK_01095. Alternatively: (S)-Dihydroorotate + NAD+ <=> Orotate + H+ + NADH (R01869, EC 1.3.1.14). Catalysed by dihydroorotate dehydrogenase electron transfer subunit: YYK_04110; dihydroorotate dehydrogenase (NAD+) catalytic subunit: YYK_04105.
Step 5: Orotate + 5-Phospho-alpha-D-ribose 1-diphosphate <=> Orotidine 5'-phosphate. Orotidine 5'-phosphate + Diphosphate <=> Orotate + 5-Phospho-alpha-D-ribose 1-diphosphate (R01870, EC 2.4.2.10). Catalysed by orotate phosphoribosyltransferase: YYK_04090.
Step 6: Orotidine 5'-phosphate => UMP. Orotidine 5'-phosphate <=> UMP + CO2 (R00965, EC 4.1.1.23). Catalysed by orotidine-5'-phosphate decarboxylase: YYK_04100.

Further reactions:
  3-Oxopropanoate => 3-Hydroxypropanoate. 3-Hydroxypropanoate + NADP+ <=> 3-Oxopropanoate + NADPH + H+ (R09289, EC 1.1.1.-). Catalysed by 3-hydroxy acid dehydrogenase / malonic semialdehyde reductase: YYK_03815.
  Uracil => UMP. UMP + Diphosphate <=> Uracil + 5-Phospho-alpha-D-ribose 1-diphosphate (R00966, EC 2.4.2.9). Catalysed by uracil phosphoribosyltransferase: upp (YYK_06500); pyrimidine operon attenuation protein / uracil phosphoribosyltransferase: YYK_03515.
  UMP => Uridine. UMP + H2O <=> Uridine + Orthophosphate (R00963, EC 3.1.3.5, 3.1.3.-). Catalysed by 5'-nucleotidase: YYK_06440; 2',3'-cyclic-nucleotide 2'-phosphodiesterase / 3'-nucleotidase / 5'-nucleotidase: YYK_04070; 5'-nucleotidase / UDP-sugar diphosphatase: YYK_09160; pyrimidine 5'-nucleotidase: YYK_03315.
  Uridine => UMP. ATP + Uridine <=> ADP + UMP (R00964, EC 2.7.1.48). Catalysed by uridine kinase: YYK_06890.
  Uridine => UMP. UTP + Uridine <=> UDP + UMP (R00967). Catalysed by uridine kinase: YYK_06890.
  Uridine => UMP. GTP + Uridine <=> GDP + UMP (R00968, EC 2.7.1.48). Catalysed by uridine kinase: YYK_06890.
  Uridine => UMP. ITP + Uridine <=> IDP + UMP (R00970). Catalysed by uridine kinase: YYK_06890.
  Uridine <=> Uracil. Uridine + Orthophosphate <=> Uracil + alpha-D-Ribose 1-phosphate (R01876, EC 2.4.2.2, 2.4.2.3). Catalysed by pyrimidine-nucleoside phosphorylase: YYK_04440; uridine phosphorylase: YYK_03290.
  Uridine => UMP. dGTP + Uridine <=> dGDP + UMP (R01880). Catalysed by uridine kinase: YYK_06890.
  Uridine => UMP. dTTP + Uridine <=> dTDP + UMP (R02097). Catalysed by uridine kinase: YYK_06890.
  Uridine => UMP. dCTP + Uridine <=> dCDP + UMP (R02327). Catalysed by uridine kinase: YYK_06890.
  Uridine => UMP. dUTP + Uridine <=> dUDP + UMP (R02332). Catalysed by uridine kinase: YYK_06890.
  dUMP => dUDP. ATP + dUMP <=> ADP + dUDP (R02098, EC 2.7.4.9). Catalysed by dTMP kinase: tmk.
  dUMP => Deoxyuridine. dUMP + H2O <=> Deoxyuridine + Orthophosphate (R02102, EC 3.1.3.5, 3.1.3.-). Catalysed by 5'-nucleotidase: YYK_06440; 2',3'-cyclic-nucleotide 2'-phosphodiesterase / 3'-nucleotidase / 5'-nucleotidase: YYK_04070; 5'-nucleotidase / UDP-sugar diphosphatase: YYK_09160; pyrimidine 5'-nucleotidase: YYK_03315.
  Deoxyuridine => dUMP. ATP + Deoxyuridine <=> ADP + dUMP (R02099, EC 2.7.1.21). Catalysed by thymidine kinase: YYK_03775.
  Deoxyuridine <=> Uracil. Deoxyuridine + Orthophosphate <=> Uracil + 2-Deoxy-D-ribose 1-phosphate (R02484, EC 2.4.2.2, 2.4.2.3). Catalysed by pyrimidine-nucleoside phosphorylase: YYK_04440; uridine phosphorylase: YYK_03290.
  dTMP => Thymidine. dTMP + H2O <=> Thymidine + Orthophosphate (R01569, EC 3.1.3.5, 3.1.3.-). Catalysed by 5'-nucleotidase: YYK_06440; 2',3'-cyclic-nucleotide 2'-phosphodiesterase / 3'-nucleotidase / 5'-nucleotidase: YYK_04070; 5'-nucleotidase / UDP-sugar diphosphatase: YYK_09160; pyrimidine 5'-nucleotidase: YYK_03315.
  Thymidine => dTMP. ATP + Thymidine <=> ADP + dTMP (R01567, EC 2.7.1.21). Catalysed by thymidine kinase: YYK_03775.
  Thymidine <=> Thymine + 2-Deoxy-D-ribose 1-phosphate. Thymidine + Orthophosphate <=> Thymine + 2-Deoxy-D-ribose 1-phosphate (R01570, EC 2.4.2.2). Catalysed by pyrimidine-nucleoside phosphorylase: YYK_04440.
  dTTP => dTMP. dTTP + H2O <=> dTMP + Diphosphate (R11323, EC 3.6.1.-). Catalysed by nucleoside triphosphate pyrophosphatase: YYK_04065.
  UTP => UMP. UTP + H2O <=> UMP + Diphosphate (R00662, EC 3.6.1.-). Catalysed by nucleoside triphosphate pyrophosphatase: YYK_04065.
  UTP => dUTP. UTP + Formate <=> dUTP + CO2 + H2O (R11635, EC 1.1.98.6). Catalysed by ribonucleoside-triphosphate reductase (formate): YYK_09170.
  CTP => CMP. CTP + H2O <=> CMP + Diphosphate (R00515, EC 3.6.1.-). Catalysed by nucleoside triphosphate pyrophosphatase: YYK_04065.
  Cytosine <=> Cytidine. Cytidine + Orthophosphate <=> Cytosine + alpha-D-Ribose 1-phosphate (R02296, EC 2.4.2.2). Catalysed by pyrimidine-nucleoside phosphorylase: YYK_04440.
  Cytidine => CMP. ATP + Cytidine <=> ADP + CMP (R00513, EC 2.7.1.48). Catalysed by uridine kinase: YYK_06890.
  CMP => Cytidine. CMP + H2O <=> Cytidine + Orthophosphate (R00511, EC 3.1.3.5, 3.1.3.-). Catalysed by 5'-nucleotidase: YYK_06440; 2',3'-cyclic-nucleotide 2'-phosphodiesterase / 3'-nucleotidase / 5'-nucleotidase: YYK_04070; 5'-nucleotidase / UDP-sugar diphosphatase: YYK_09160; pyrimidine 5'-nucleotidase: YYK_03315.
  Cytidine => CMP. UTP + Cytidine <=> UDP + CMP (R00516). Catalysed by uridine kinase: YYK_06890.
  CMP <=> CDP. ATP + CMP <=> ADP + CDP (R00512, EC 2.7.4.25). Catalysed by CMP/dCMP kinase: cmk (YYK_05265).
  dCMP => dUMP. dCMP + H2O <=> dUMP + Ammonia (R01663, EC 3.5.4.12). Catalysed by dCMP deaminase: YYK_06845.
  dCMP => Deoxycytidine. dCMP + H2O <=> Deoxycytidine + Orthophosphate (R01664, EC 3.1.3.5, 3.1.3.-). Catalysed by 5'-nucleotidase: YYK_06440; 2',3'-cyclic-nucleotide 2'-phosphodiesterase / 3'-nucleotidase / 5'-nucleotidase: YYK_04070; 5'-nucleotidase / UDP-sugar diphosphatase: YYK_09160; pyrimidine 5'-nucleotidase: YYK_03315.
  dCMP <=> dCDP. ATP + dCMP <=> ADP + dCDP (R01665, EC 2.7.4.25). Catalysed by CMP/dCMP kinase: cmk.
  2'-Deoxy-5-hydroxymethylcytidine-5'-diphosphate => 2'-Deoxy-5-hydroxymethylcytidine-5'-triphosphate. 2'-Deoxy-5-hydroxymethylcytidine-5'-diphosphate + ATP <=> 2'-Deoxy-5-hydroxymethylcytidine-5'-triphosphate + ADP (R00139, EC 2.7.4.6). Catalysed by nucleoside-diphosphate kinase: ndk.
  Deoxycytidine => Deoxyuridine. Deoxycytidine + H2O <=> Deoxyuridine + Ammonia (R02485, EC 3.5.4.5). Catalysed by cytidine deaminase: YYK_04430.
  Cytidine => CMP. GTP + Cytidine <=> GDP + CMP (R00517, EC 2.7.1.48). Catalysed by uridine kinase: YYK_06890.
  Cytidine => CMP. dATP + Cytidine <=> dADP + CMP (R01548). Catalysed by uridine kinase: YYK_06890.
  Cytidine => Uridine. Cytidine + H2O <=> Uridine + Ammonia (R01878, EC 3.5.4.5). Catalysed by cytidine deaminase: YYK_04430.
  Cytidine => CMP. dGTP + Cytidine <=> dGDP + CMP (R02091). Catalysed by uridine kinase: YYK_06890.
  Cytidine => CMP. dCTP + Cytidine <=> dCDP + CMP (R02371). Catalysed by uridine kinase: YYK_06890.
  Cytidine => CMP. dUTP + Cytidine <=> dUDP + CMP (R02372). Catalysed by uridine kinase: YYK_06890.
  CTP => dCTP. CTP + Formate <=> dCTP + CO2 + H2O (R11636, EC 1.1.98.6). Catalysed by ribonucleoside-triphosphate reductase (formate): YYK_09170.
  2',3'-Cyclic UMP => 3'-UMP. 2',3'-Cyclic UMP + H2O <=> 3'-UMP (R03538, EC 3.1.4.16). Catalysed by 2',3'-cyclic-nucleotide 2'-phosphodiesterase / 3'-nucleotidase: YYK_09065; 2',3'-cyclic-nucleotide 2'-phosphodiesterase / 3'-nucleotidase / 5'-nucleotidase: YYK_04070.
  3'-UMP => Uridine. 3'-UMP + H2O <=> Uridine + Orthophosphate (R01877, EC 3.1.3.6). Catalysed by 2',3'-cyclic-nucleotide 2'-phosphodiesterase / 3'-nucleotidase: YYK_09065; 2',3'-cyclic-nucleotide 2'-phosphodiesterase / 3'-nucleotidase / 5'-nucleotidase: YYK_04070.
  2',3'-Cyclic CMP => 3'-CMP. 2',3'-Cyclic CMP + H2O <=> 3'-CMP (R03929, EC 3.1.4.16). Catalysed by 2',3'-cyclic-nucleotide 2'-phosphodiesterase / 3'-nucleotidase: YYK_09065; 2',3'-cyclic-nucleotide 2'-phosphodiesterase / 3'-nucleotidase / 5'-nucleotidase: YYK_04070.
  3'-CMP => Cytidine. 3'-CMP + H2O <=> Cytidine + Orthophosphate (R02370, EC 3.1.3.6). Catalysed by 2',3'-cyclic-nucleotide 2'-phosphodiesterase / 3'-nucleotidase: YYK_09065; 2',3'-cyclic-nucleotide 2'-phosphodiesterase / 3'-nucleotidase / 5'-nucleotidase: YYK_04070.

Modules complete in this genome:
  Pyrimidine ribonucleotide biosynthesis, UMP => UDP/UTP,CDP/CTP (M00052)
  Deoxyribonucleotide biosynthesis, ADP/GDP/CDP/UDP => dATP/dGTP/dCTP/dUTP (M00053)
  Pyrimidine deoxyribonucleotide biosynthesis, UDP => dTTP (M00938)
